Histidine metabolism in Yersinia pestis (strain D106004)
Subsystem of Path2Models BMID000000140870, a genome-scale metabolic model of Yersinia pestis (strain D106004). It holds 16 reactions and 13 genes.
The model assigns no subsystems; reactions are grouped by the KEGG pathway of their KEGG reaction, so a group may be only a fragment of its pathway. Arrows are two-way because the pipeline did not curate directions.

reaction | equation | compartment | EC | gene rule | PMID
4-imidazolone-5-propanoate amidohydrolase | H(+) + H2O + 4-Imidazolone-5-propanoate <-> H(+) + N-formimidoyl-L-glutamate(1-) | intracellular | 3.5.2.7 | YPD4_1736 | -
N-Formimino-L-glutamate formiminohydrolase | H2O + N-formimidoyl-L-glutamate(1-) <-> formamide + L-glutamate | intracellular | 3.5.3.8 | YPD4_1735 | -
5-Amino-2-oxopentanoate:2-oxoglutarate aminotransferase | 3-(imidazol-4-yl)-2-oxopropyl phosphate(2-) + L-glutamate <-> L-histidinol phosphate(1-) + 2-oxoglutarate | intracellular | 2.6.1.9 | YPD4_1378 | -
L-Histidinol-phosphate phosphohydrolase | L-histidinol(1+) + phosphate <-> L-histidinol phosphate(1-) + H2O | intracellular | 3.1.3.15 | YPD4_1377 | -
R04558 | H(+) + D-erythro-1-(imidazol-4-yl)glycerol 3-phosphate(2-) + 5-amino-1-(5-phospho-D-ribosyl)imidazole-4-carboxamide(2-) + L-glutamate <-> 5-[(5-phospho-1-deoxy-D-ribulos-1-ylimino)methylamino]-1-(5-phospho-D-ribosyl)imidazole-4-carboxamide + L-glutamine zwitterion | intracellular | 2.4.2.-, 4.1.3.- | YPD4_1374 or YPD4_1376 | -
N-(5'-Phospho-D-ribosylformimino)-5-amino-1- (5''-phospho-D-ribosyl)-4-imidazolecarboxamide ketol-isomerase | 1-(5-phospho-D-ribosyl)-5-[(5-phospho-D-ribosylamino)methylideneamino]imidazole-4-carboxamide(4-) <-> 5-[(5-phospho-1-deoxy-D-ribulos-1-ylimino)methylamino]-1-(5-phospho-D-ribosyl)imidazole-4-carboxamide | intracellular | 5.3.1.16 | YPD4_1375 | -
5-Formiminotetrahydrofolate:L-glutamate N-formiminotransferase | L-glutamate + 5-formimidoyltetrahydrofolate(2-) <-> N-formimidoyl-L-glutamate(1-) + (6S)-5,6,7,8-tetrahydrofolate | intracellular | 2.1.2.5, 4.3.1.4 | YPD4_1735 | -
4,5-Dihydro-4-oxo-5-imidazolepropanoate hydro-lyase | H(+) + 4-Imidazolone-5-propanoate <-> H(+) + H2O + trans-urocanate | intracellular | 4.2.1.49 | YPD4_3535 | -
L-histidine ammonia-lyase (urocanate-forming) | NH4(+) + trans-urocanate <-> L-histidine zwitterion | intracellular | 4.3.1.3 | YPD4_3534 | -
L-histidine carboxy-lyase (histamine-forming) | H(+) + L-histidine zwitterion <-> CO(2) + histaminium | intracellular | 4.1.1.22, 4.1.1.28 | YPD4_1061 | -
L-histidinal:NAD+ oxidoreductase | H2O + L-histidinal + NAD(+) <-> 2 H(+) + NADH(2-) + L-histidine zwitterion | intracellular | 1.1.1.23 | YPD4_1379 | -
L-Histidinol:NAD+ oxidoreductase | H(+) + NADH(2-) + L-histidinal <-> L-histidinol(1+) + NAD(+) | intracellular | 1.1.1.23 | YPD4_1379 | -
1-(5-phospho-D-ribosyl)-ATP:diphosphate phospho-alpha-D-ribosyl-transferase | ATP + 5-phosphoribosyl diphosphate <-> diphosphate(3-) + 1-(5-phospho-D-ribosyl)-ATP | intracellular | 2.4.2.17 | YPD4_1380 | -
Phosphoribosyl-ATP pyrophosphohydrolase | H(+) + diphosphate(3-) + 1-(5-phosphoribosyl)-5'-AMP <-> 1-(5-phospho-D-ribosyl)-ATP + H2O | intracellular | 3.6.1.31 | YPD4_1373 | -
D-erythro-1-(Imidazol-4-yl)glycerol 3-phosphate hydro-lyase | 3-(imidazol-4-yl)-2-oxopropyl phosphate(2-) + H2O <-> D-erythro-1-(imidazol-4-yl)glycerol 3-phosphate(2-) | intracellular | 4.2.1.19 | YPD4_1377 | -
1-(5-phospho-D-ribosyl)-AMP 1,6-hydrolase | 1-(5-phospho-D-ribosyl)-5-[(5-phospho-D-ribosylamino)methylideneamino]imidazole-4-carboxamide(4-) <-> 1-(5-phosphoribosyl)-5'-AMP + H2O | intracellular | 3.5.4.19 | YPD4_1373 | -